Pentose phosphate pathway in Bacillus subtilis str. 168
Subsystem of AGORA 1.03 Bacillus subtilis str. 168, a genome-scale metabolic model of Bacillus subtilis str. 168. It holds 26 reactions and 30 genes.

reaction | equation | compartment | EC | gene rule | PMID
DRBK: Deoxyribokinase | ATP + 2-deoxy-D-ribose → 2-deoxy-D-ribose 5-phosphate(2-) + ADP + H+ | cytosol | 2.7.1.15 | g.423.peg.3178 | -
DRPAr: 2-Deoxy-D-ribose-5-phosphate acetaldehyde-lyase | 2-deoxy-D-ribose 5-phosphate(2-) ⇌ acetaldehyde + Glyceraldehyde 3-phosphate | cytosol | - | g.423.peg.3306 | -
EDA_R: 2-dehydro-3-deoxy-D-gluconate-6-phosphate | 2-Dehydro-3-deoxy-D-gluconate 6-phosphate ⇌ Glyceraldehyde 3-phosphate + pyruvate | cytosol | - | 224308.1.peg.2215 | -
TALA: Transaldolase | Glyceraldehyde 3-phosphate + Sedoheptulose 7-phosphate ⇌ D-Erythrose 4-phosphate + D-Fructose 6-phosphate | cytosol | 2.2.1.2 | 224308.1.peg.3718 | -
FBA3: Sedoheptulose 1,7-bisphosphate D-glyceraldehyde-3-phosphate-lyase | Sedoheptulose 1,7-bisphosphate ⇌ Dihydroxyacetone phosphate + D-Erythrose 4-phosphate | cytosol | 4.1.2, 4.1.2.13 | g.423.peg.3018 | -
TKT2: Transketolase | D-Erythrose 4-phosphate + D-xylulose 5-phosphate(2-) ⇌ D-Fructose 6-phosphate + Glyceraldehyde 3-phosphate | cytosol | 2.2.1.1 | 224308.1.peg.1793 | -
TKT1: Transketolase | alpha-D-Ribose 5-phosphate + D-xylulose 5-phosphate(2-) ⇌ Glyceraldehyde 3-phosphate + Sedoheptulose 7-phosphate | cytosol | 2.2.1.1 | 224308.1.peg.1793 | -
PFK_3: ATPSedoheptulose 7-phosphate 1-phosphotransferase | ATP + Sedoheptulose 7-phosphate → ADP + H+ + Sedoheptulose 1,7-bisphosphate | cytosol | 2.7.1, 2.7.1.11 | g.423.peg.2681 or g.423.peg.303 | -
r0570: 2-Deoxy-D-Ribose 1-Phosphate 1, 5-Phosphomutase Ec:5.4.2.7 | 2-Deoxy-D-ribose 1-phosphate ⇌ 2-deoxy-D-ribose 5-phosphate(2-) | cytosol | - | g.423.peg.1175 or g.423.peg.1297 | -
G6PBDH: beta-D-Glucose-6-phosphateNADP+ 1-oxoreductase | beta-D-glucose 6-phosphate + NADP+ ⇌ 6-phospho-D-glucono-1,5-lactone + H+ + NADPH | cytosol | 1.1.1.363, 1.1.1.49 | 224308.1.peg.2390 | -
G6PDH2r: Glucose 6-Phosphate Dehydrogenase | D-Glucose 6-phosphate + NADP+ ⇌ 6-phospho-D-glucono-1,5-lactone + H+ + NADPH | cytosol | 1.1.1.363, 1.1.1.49 | 224308.1.peg.2390 | -
PGL: 6-Phosphogluconolactonase | 6-phospho-D-glucono-1,5-lactone + H2O → 6-Phospho-D-gluconate + H+ | cytosol | 3.1.1.31 | 224308.1.peg.1303 | -
GND: Phosphogluconate Dehydrogenase | 6-Phospho-D-gluconate + NADP+ → CO2 + NADPH + D-ribulose 5-phosphate(2-) | cytosol | 1.1.1.351, 1.1.1.44 | 224308.1.peg.2391 or 224308.1.peg.2575 or 224308.1.peg.4014 | -
RPE: Ribulose 5-Phosphate 3-Epimerase | D-ribulose 5-phosphate(2-) ⇌ D-xylulose 5-phosphate(2-) | cytosol | 5.1.3.1 | g.423.peg.544 or g.423.peg.3271 | -
RPI: Ribose-5-Phosphate Isomerase | alpha-D-Ribose 5-phosphate ⇌ D-ribulose 5-phosphate(2-) | cytosol | 5.3.1.6 | 224308.1.peg.3699 | -
GND2: phosphogluconate dehydrogenase, NAD-dependent | 6-Phospho-D-gluconate + NAD+ → CO2 + NADH + D-ribulose 5-phosphate(2-) | cytosol | - | g.423.peg.3876 or g.423.peg.1669 or g.423.peg.1668 | -
GNOX: beta-D-Glucose:NAD+ 1-oxoreductase | beta D-glucose + NAD+ ⇌ Gluconolactone + H+ + NADH | cytosol | - | 224308.1.peg.284 or 224308.1.peg.394 | -
G15LACH: D-Glucono-1,5-lactone lactonohydrolase | Gluconolactone + H2O ⇌ D-gluconate + H+ | cytosol | - | 224308.1.peg.3326 | -
GNK: gluconokinase | ATP + D-gluconate → 6-Phospho-D-gluconate + ADP + H+ | cytosol | 2.7.1.12 | g.423.peg.3195 or g.423.peg.3195 | -
GNOXy: beta-D-Glucose:NADP+ 1-oxoreductase | beta D-glucose + NADP+ ⇌ Gluconolactone + H+ + NADPH | cytosol | - | 224308.1.peg.284 or 224308.1.peg.394 | -
PPM: Phosphopentomutase | alpha-D-Ribose 1-phosphate ⇌ alpha-D-Ribose 5-phosphate | cytosol | 5.4.2, 5.4.2.2, 5.4.2.7 | g.423.peg.1175 or g.423.peg.2554 or g.423.peg.1297 | -
PRPPS: Phosphoribosylpyrophosphate Synthetase | ATP + alpha-D-Ribose 5-phosphate ⇌ AMP + H+ + 5-Phospho-alpha-D-ribose 1-diphosphate | cytosol | 2.7.6.1 | g.423.peg.3365 | -
RBK: Ribokinase | ATP + D-ribose → ADP + H+ + alpha-D-Ribose 5-phosphate | cytosol | 2.7.1.15 | g.423.peg.3178 | -
RBK_D: D-Ribulokinase | ATP + D-ribulose → ADP + H+ + D-ribulose 5-phosphate(2-) | cytosol | - | g.423.peg.2496 or g.423.peg.3948 | -
RBK_L1: L-ribulokinase (L-ribulose) | ATP + L-Ribulose → ADP + H+ + L-Ribulose 5-phosphate | cytosol | 2.7.1.16 | g.423.peg.2496 | -
XYLK: Xylulokinase | ATP + D-xylulose → ADP + H+ + D-xylulose 5-phosphate(2-) | cytosol | 2.7.1.17 | g.423.peg.427 | -